Path2Models BMID000000141843: Cysteine and methionine metabolism
Organism: Clostridium botulinum (strain Loch Maree / Type A3)
39 reactions and 59 genes.
The model assigns no subsystems; reactions are grouped by the KEGG pathway of their KEGG reaction, so a group may be only a fragment of its pathway. Arrows are two-way because the pipeline did not curate directions.

1. ATP:L-aspartate 4-phosphotransferase, EC 2.7.2.4
   ATP + L-aspartate(1-) <-> 4-phosphonato-L-aspartic acid(2-) + ADP  (intracellular)
   Genes: CLK_1104 or CLK_1785 or CLK_2754 or MetaCyc_GH05_1761_MONOMER or MetaCyc_GH05_2439_MONOMER or MetaCyc_GH05_3408_MONOMER

2. L-Aspartate-4-semialdehyde:NADP+ oxidoreductase (phosphorylating), EC 1.2.1.11
   H(+) + 4-phosphonato-L-aspartic acid(2-) + NADPH <-> L-aspartate 4-semialdehyde + NADP(+) + phosphate  (intracellular)
   Genes: CLK_2548 or MetaCyc_GH05_3202_MONOMER

3. L-Homoserine:NAD+ oxidoreductase, EC 1.1.1.3
   H(+) + NADH(2-) + L-aspartate 4-semialdehyde <-> L-homoserine zwitterion + NAD(+)  (intracellular)
   Genes: CLK_1105 or CLK_1265

4. L-homoserine:NADP+ oxidoreductase, EC 1.1.1.3
   H(+) + L-aspartate 4-semialdehyde + NADPH <-> L-homoserine zwitterion + NADP(+)  (intracellular)
   Genes: CLK_1105 or CLK_1265 or MetaCyc_GH05_1762_MONOMER or MetaCyc_GH05_1921_MONOMER

5. Succinyl-CoA:L-homoserine O-succinyltransferase, EC 2.3.1.46
   CoA + O-succinyl-L-homoserinate(1-) <-> L-homoserine zwitterion + succinyl-CoA(5-)  (intracellular)
   Genes: CLK_1264

6. Acetyl-CoA:L-homoserine O-acetyltransferase, EC 2.3.1.31
   CoA + O-acetyl-L-homoserine zwitterion <-> acetyl-CoA(4-) + L-homoserine zwitterion  (intracellular)

7. acetyl-CoA:L-serine O-acetyltransferase, EC 2.3.1.30
   CoA + O-acetyl-L-serine zwitterion <-> acetyl-CoA(4-) + L-serine  (intracellular)
   Genes: CLK_3385 or MetaCyc_GH05_238_MONOMER

8. L-Serine hydro-lyase, EC 4.3.1.17
   2-aminoacrylic acid + H2O <-> L-serine  (intracellular)
   Genes: CLK_0657 or CLK_0658

9. L-serine hydro-lyase (adding homocysteine; L-cystathionine-forming), EC 4.2.1.22
   H2O + L-cystathionine dizwitterion <-> homocysteine zwitterion + L-serine  (intracellular)
   Genes: MetaCyc_GH05_803_MONOMER or MetaCyc_GH05_1922_MONOMER

10. 5-Methyltetrahydrofolate:L-homocysteine S-methyltransferase, EC 2.1.1.13, 2.1.1.14
   L-methionine zwitterion + (6S)-5,6,7,8-tetrahydrofolate <-> homocysteine zwitterion + 5-methyltetrahydrofolate(2-)  (intracellular)
   Genes: CLK_1087 or MetaCyc_GH05_1744_MONOMER

11. L-cystathionine L-homocysteine-lyase (deaminating; pyruvate-forming), EC 4.4.1.8
   H2O + L-cystathionine dizwitterion <-> homocysteine zwitterion + NH4(+) + pyruvate  (intracellular)
   Genes: CLK_0142 or CLK_0842 or MetaCyc_GH05_805_MONOMER

12. S-(5-deoxy-D-ribos-5-yl)-L-homocysteine homocysteine-lyase [(4S)-4,5-dihydroxypentan-2,3-dione-forming], EC 4.4.1.21
   homocysteine zwitterion + (S)-4,5-dihydroxypentane-2,3-dione <-> S-(5-deoxy-D-ribos-5-yl)-L-homocysteine zwitterion  (intracellular)
   Genes: CLK_0141 or MetaCyc_GH05_804_MONOMER

13. S-Adenosyl-L-homocysteine homocysteinylribohydrolase, EC 3.2.2.9
   adenine + S-(5-deoxy-D-ribos-5-yl)-L-homocysteine zwitterion <-> S-adenosyl-L-homocysteine + H2O  (intracellular)
   Genes: CLK_0952 or MetaCyc_GH05_1610_MONOMER

14. S-Adenosyl-L-methionine:DNA (cytosine-5-)-methyltransferase, EC 2.1.1.37
   H(+) + a DNA 5-methylcytosine + S-adenosyl-L-homocysteine <-> DNA-Cytosines + S-adenosyl-L-methionine  (intracellular)
   Genes: CLK_A0203 or MetaCyc_GH05_3991_MONOMER

15. S-adenosyl-L-methionine carboxy-lyase [(5-deoxy-5-adenosyl)(3-aminopropyl)methylsulfonium-forming], EC 4.1.1.50
   H(+) + S-adenosyl-L-methionine <-> CO(2) + S-adenosylmethioninaminium  (intracellular)
   Genes: CLK_2779 or MetaCyc_GH05_3433_MONOMER

16. S-adenosylmethioninamine:putrescine 3-aminopropyltransferase, EC 2.5.1.16
   H(+) + spermidine(3+) + 5'-S-methyl-5'-thioadenosine <-> putrescine + S-adenosylmethioninaminium  (intracellular)
   Genes: MetaCyc_GH05_3137_MONOMER

17. ATP:L-methionine S-adenosyltransferase, EC 2.5.1.6
   H2O + ATP + L-methionine zwitterion <-> diphosphate(3-) + S-adenosyl-L-methionine + phosphate  (intracellular)
   Genes: CLK_3346 or MetaCyc_GH05_199_MONOMER

18. S-Adenosyl-L-methionine:L-homocysteine S-methyltransferase, EC 2.1.1.-, 2.1.1.10
   H(+) + S-adenosyl-L-homocysteine + L-methionine zwitterion <-> homocysteine zwitterion + S-adenosyl-L-methionine  (intracellular)
   Genes: CLK_1087

19. O-acetyl-L-homoserine:hydrogen sulfide S-(3-amino-3-carboxypropyl)transferase, EC 2.5.1.49, 4.2.99.10, 4.2.99.8
   O-acetyl-L-homoserine zwitterion + hydrogen sulfide <-> homocysteine zwitterion + acetate  (intracellular)
   Genes: CLK_1266 or MetaCyc_GH05_1922_MONOMER

20. O3-acetyl-L-serine:hydrogen-sulfide 2-amino-2-carboxyethyltransferase, EC 2.5.1.47, 2.5.1.49, 2.5.1.65, 4.2.99.8
   acetate + L-cysteine zwitterion <-> O-acetyl-L-serine zwitterion + hydrogen sulfide  (intracellular)
   Genes: CLK_0140 or CLK_0614 or CLK_3384 or MetaCyc_GH05_803_MONOMER or MetaCyc_GH05_1922_MONOMER or MetaCyc_GH05_237_MONOMER or MetaCyc_GH05_1276_MONOMER

21. O3-Acetyl-L-serine acetate-lyase (adding hydrogen sulfide), EC 2.5.1.47, 2.5.1.48
   H(+) + S-sulfo-L-cysteine + acetate <-> trioxidosulfanidosulfate(1-) + O-acetyl-L-serine zwitterion  (intracellular)
   Genes: MetaCyc_GH05_803_MONOMER or MetaCyc_GH05_1922_MONOMER or MetaCyc_GH05_237_MONOMER or MetaCyc_GH05_1276_MONOMER

22. 3-Mercaptopyruvate:cyanide sulfurtransferase, EC 2.8.1.2
   pyruvate + trioxidosulfanidosulfate(1-) <-> 3-mercaptopyruvate + HSO(3)(-)  (intracellular)
   Genes: CLK_0201 or CLK_0581

23. L-cysteine:2-oxoglutarate aminotransferase, EC 2.6.1.1
   2-oxoglutarate + L-cysteine zwitterion <-> 3-mercaptopyruvate + glutamate(1-)  (intracellular)
   Genes: CLK_0457 or CLK_1185 or CLK_1774

24. 3-Mercaptolactate:NAD+ oxidoreductase, EC 1.1.1.27
   H(+) + NADH(2-) + 3-mercaptopyruvate <-> NAD(+) + 3-Mercaptolactate  (intracellular)
   Genes: CLK_0997

25. L-Cysteine:2-oxoglutarate aminotransferase, EC 2.6.1.1, 2.6.1.3
   2-oxoglutarate + L-cysteine zwitterion <-> 3-mercaptopyruvate + L-glutamate  (intracellular)
   Genes: CLK_0457 or CLK_1185 or CLK_1774

26. L-cysteate:2-oxoglutarate aminotransferase, EC 2.6.1.1
   2-oxoglutarate + L-cysteate(1-) <-> 3-sulfonatopyruvate(2-) + L-glutamate  (intracellular)
   Genes: CLK_0457 or CLK_1185 or CLK_1774 or MetaCyc_GH05_1119_MONOMER or MetaCyc_GH05_1180_MONOMER or MetaCyc_GH05_1842_MONOMER or MetaCyc_GH05_2124_MONOMER or MetaCyc_GH05_2428_MONOMER

27. 3-sulfino-L-alanine:2-oxoglutarate aminotransferase, EC 2.6.1.-, 2.6.1.1
   2-oxoglutarate + 3-sulfino-L-alanine <-> 3-sulfinyl-pyruvate + L-glutamate  (intracellular)
   Genes: CLK_0457 or CLK_1185 or CLK_1774

28. O-acetyl-L-homoserine acetate-lyase (L-homocysteine forming), EC 2.5.1.49
   H(+) + thioredoxin + trioxidosulfanidosulfate(1-) + O-acetyl-L-homoserine zwitterion <-> homocysteine zwitterion + thioredoxin disulfide + acetate + HSO(3)(-)  (intracellular)
   Genes: CLK_1266

29. Trimethylaminoacetate:L-homosysteine S-methyltransferase, EC 2.1.1.5
   homocysteine zwitterion + betaine <-> N,N-dimethylglycine zwitterion + L-methionine zwitterion  (intracellular)
   Genes: CLK_1087

30. L-methionine methanethiol-lyase (deaminating;2-oxobutanoate-forming), EC 4.4.1.11
   H2O + L-methionine zwitterion <-> NH4(+) + 2-oxobutanoate + methanethiol  (intracellular)
   Genes: CLK_3163 or MetaCyc_GH05_31_MONOMER

31. L-cystathionine cysteine-lyase (deaminating; 2-oxobutanoate-forming), EC 4.4.1.1
   H2O + L-cystathionine dizwitterion <-> NH4(+) + 2-oxobutanoate + L-cysteine zwitterion  (intracellular)
   Genes: MetaCyc_GH05_1922_MONOMER

32. L-Cysteine hydrogen-sulfide-lyase (deaminating; pyruvate-forming), EC 4.1.99.1, 4.4.1.1, 4.4.1.8
   H2O + L-cysteine zwitterion <-> H(+) + NH4(+) + pyruvate + hydrogen sulfide  (intracellular)
   Genes: CLK_0142 or CLK_0842

33. L-Cystine L-Cysteine-lyase (deaminating), EC 4.4.1.1, 4.4.1.8
   H2O + L-cystine zwitterion <-> NH4(+) + pyruvate + 3-disulfanyl-L-alanine zwitterion  (intracellular)
   Genes: CLK_0142 or CLK_0842

34. O-Succinyl-L-homoserine succinate-lyase (adding cysteine), EC 2.5.1.48, 4.2.99.9
   H(+) + succinate(2-) + L-cystathionine dizwitterion <-> L-cysteine zwitterion + O-succinyl-L-homoserinate(1-)  (intracellular)
   Genes: MetaCyc_GH05_805_MONOMER

35. 5-Methyltetrahydropteroyltri-L-glutamate:L-homocysteine S-methyltransferase, EC 2.1.1.14
   homocysteine zwitterion + 5-methyltetrahydropteroyltri-L-glutamate(4-) <-> tetrahydropteroyltri-L-glutamate(4-) + L-methionine zwitterion  (intracellular)
   Genes: CLK_1087

36. 5-Methylthio-5-deoxy-D-ribose-1-phosphate ketol-isomerase, EC 5.3.1.23
   S-methyl-5-thio-alpha-D-ribose 1-phosphate(2-) <-> S-methyl-5-thio-D-ribulose 1-phosphate(2-)  (intracellular)
   Genes: CLK_0708 or MetaCyc_GH05_1369_MONOMER

37. ATP:S5-methyl-5-thio-D-ribose 1-phosphotransferase, EC 2.7.1.100
   H(+) + S-methyl-5-thio-alpha-D-ribose 1-phosphate(2-) + ADP <-> ATP + 5-S-methyl-5-thio-alpha-D-ribofuranose  (intracellular)
   Genes: CLK_0707 or MetaCyc_GH05_1368_MONOMER

38. Methylthioadenosine methylthioribohydrolase, EC 3.2.2.16, 3.2.2.9
   adenine + 5-S-methyl-5-thio-alpha-D-ribofuranose <-> 5'-S-methyl-5'-thioadenosine + H2O  (intracellular)
   Genes: CLK_0952 or MetaCyc_GH05_1610_MONOMER

39. 3-Sulfino-L-alanine 4-carboxy-lyase, EC 4.1.1.12
   H(+) + 3-sulfino-L-alanine <-> L-alanine zwitterion + sulfur dioxide  (intracellular)
   Genes: CLK_0601